One subsystem of 999422.3 (emmamglass/ProbioticsAndWomensHealth), a genome-scale metabolic model of Segatella maculosa OT 289: 22 reactions and 19 genes.
The model file names no subsystems; reactions are grouped by the subsystem or pathway that their identifiers have in BiGG, VMH, KEGG or MetaCyc, so a group may be only a fragment of its pathway.
Identifiers like pru:PRU_2621 are KEGG genes, often of other species, which seem to stand in for this genome's matching genes.

1. ACETYLGLUTKIN-RXN, EC 2.7.2.8
   N-Acetyl-L-glutamate + ATP ⇌ n-acetylglutamyl-phosphate + ADP  (cytosol)
   Genes: pru:PRU_2621

2. N-Acetyl-G-Glutamyl-Phosphate Reductase, Irreversible, Mitochondrial, EC 1.2.1.38
   NADPH + H+ + n-acetylglutamyl-phosphate ⇌ NADP + Phosphate + 2-Acetamido-5-oxopentanoate  (cytosol)
   Genes: pru:PRU_2200

3. 2-N-acetyl-L-ornithine:2-oxoglutarate 5-aminotransferase, EC 2.6.1.11
   N-Acetylornithine + 2-Oxoglutarate ⇌ 2-Acetamido-5-oxopentanoate + L-Glutamate  (cytosol)
   Genes: pdt:Prede_0156

4. L-erythro-4-Hydroxyglutamate:2-oxoglutarate aminotransferase, EC 2.6.1.1, 2.6.1.23
   (2S,4R)-2-amino-4-hydroxypentanedioate + 2-Oxoglutarate ⇌ L-Glutamate + (2R)-2-hydroxy-4-oxopentanedioate  (cytosol)
   Genes: poc:NCTC13071_01799 or poc:NCTC13071_02327

5. 4-(Glutamylamino)butanoate amidohydrolase, EC 3.5.1.94
   gamma-Glutamyl-GABA + H2O ⇌ GABA + L-Glutamate  (cytosol)
   Genes: pam:PANA_2463

6. ATP-L-glutamate 5-phosphotransferase, EC 2.7.2.11
   ATP + L-Glutamate ⇌ ADP + L-Glutamyl 5-phosphate  (cytosol)
   Genes: pdt:Prede_0151

7. Glutamate-5-Semialdehyde Dehydrogenase, Glyoxysome, EC 1.2.1.41
   L-Glutamyl 5-phosphate + NADPH + H+ → L-Glutamate5-semialdehyde + NADP + Phosphate  (cytosol)
   Genes: pdt:Prede_0150

8. carboxyspermidine carboxy-lyase (spermidine-forming), EC 4.1.1.-, 4.1.1.96
   (2S)-2-amino-5-[(3-aminopropyl)amino]pentanoate + H+ → Spermidine + CO2  (cytosol)
   Genes: poc:NCTC13071_01045

9. carboxynorspermidine carboxy-lyase (norspermidine-forming), EC 4.1.1.-, 4.1.1.96
   (2S)-2-amino-4-[(3-aminopropyl)amino]butanoate + H+ → Bis(3-aminopropyl)amine + CO2  (cytosol)
   Genes: poc:NCTC13071_01045

10. rxn05124, EC 1.4.3.-, 1.4.3.M3
   gamma-L-Glutamylputrescine + H2O + O2 → gamma-glutamyl-gamma-butyraldehyde + NH3 + H2O2  (cytosol)
   Genes: bmar:HF888_00605

11. 1-pyrroline-5-carboxylate reductase, EC 1.5.1.2
   L-Proline + NADP ⇌ 1-Pyrroline-5-carboxylate + NADPH + 2 H+  (cytosol)
   Genes: pdt:Prede_0154

12. 1-pyrroline-5-carboxylate reductase, EC 1.5.1.2
   NAD + L-Proline ⇌ NADH + 2 H+ + 1-Pyrroline-5-carboxylate  (cytosol)
   Genes: pdt:Prede_0154

13. HPROa, EC 1.5.1.2
   trans-4-Hydroxy-L-proline + NAD ⇌ 3-Hydroxy-L-1-pyrroline-5-carboxylate + NADH + 2 H+  (cytosol)
   Genes: pdt:Prede_0154

14. L-hydroxyproline dehydrogenase (NADP), EC 1.5.1.2
   NADP + trans-4-Hydroxy-L-proline ⇌ NADPH + 2 H+ + 3-Hydroxy-L-1-pyrroline-5-carboxylate  (cytosol)
   Genes: pdt:Prede_0154

15. carbamoyl-phosphate:N2-succinyl-L-ornithine carbamoyltransferase, EC 2.1.3.11
   N2-Succinyl-L-ornithine + Carbamoylphosphate → N-Succinyl-L-citrulline + Phosphate + H+  (cytosol)
   Genes: pdt:Prede_0149

16. N-acetyl-L-citrulline amidohydrolase, EC 3.5.1.16
   N-Acetyl-L-citrulline + H2O ⇌ Acetate + Citrulline  (cytosol)
   Genes: pdt:Prede_0115

17. 2-N-acetyl-L-ornithine amidohydrolase, EC 3.5.1.14, 3.5.1.16
   H2O + N-Acetylornithine ⇌ Ornithine + Acetate  (cytosol)
   Genes: pdt:Prede_0115

18. 4-Guanidinobutanamide amidohydrolase, EC 3.5.1.4
   4-Guanidinobutanamide + H2O → 4-Guanidinobutanoate + NH3  (cytosol)
   Genes: lagg:B0E33_10030 or vei:Veis_0353

19. ARGDC, EC 4.1.1.19
   L-Arginine + H+ ⇌ CO2 + Agmatine  (cytosol)
   Genes: poc:NCTC13071_00437

20. AGMATINE-DEIMINASE-RXN, EC 3.5.3.12
   Agmatine + H2O → N-Carbamoylputrescine + NH3  (cytosol)
   Genes: alq:C7Y71_002125

21. N-Carbamoylputrescine amidohydrolase, EC 3.5.1.53
   N-Carbamoylputrescine + H2O + 2 H+ → CO2 + NH3 + Putrescine  (cytosol)
   Genes: poc:NCTC13071_02738

22. Acetyl-Coa:Putrescine N-Acetyltransferase, EC 2.3.1.57
   Putrescine + Acetyl-CoA → N-Acetylputrescine + CoA + H+  (cytosol)
   Genes: poc:NCTC13071_01299

Subsystem: Arginine and proline metabolism